panAcinetobacter_haemolyticus (opencobra/cobratoolbox): Vitamin B2 metabolism
Organism: an organism or community that the file does not name
15 reactions and 16 genes.

- D-ribulose 5-phosphate(2-) → 3,4-dihydroxy-2-butanone 4-phosphate + Formate + proton in the cytosol. 3,4-Dihydroxy-2-butanone-4-phosphate synthase (EC 4.1.99.12), encoded by 1217986.3.peg.2815 or 1217986.3.peg.711.
- 4-(1-D-Ribitylamino)-5-aminouracil + 3,4-dihydroxy-2-butanone 4-phosphate → 6,7-Dimethyl-8-(1-D-ribityl)lumazine + 2 Water + hydrogenphosphate in the cytosol. riboflavin synthase (EC 2.5.1.78, 2.5.1.9), encoded by 1217986.3.peg.712.
- 2 6,7-Dimethyl-8-(1-D-ribityl)lumazine → 4-(1-D-Ribitylamino)-5-aminouracil + Riboflavin in the cytosol. riboflavin synthase (EC 2.5.1.9), encoded by 1217986.3.peg.37.
- ATP + Riboflavin → ADP + FMN + proton in the cytosol. Riboflavin Kinase (EC 2.7.1.26), encoded by 1217986.3.peg.3394.
- ATP + FMN + proton → Flavin adenine dinucleotide oxidized + Diphosphate in the cytosol. FMN Adenylyltransferase (EC 2.7.7.2), encoded by 1217986.3.peg.3394.
- FMN + proton + Nicotinamide adenine dinucleotide - reduced → Reduced FMN + Nicotinamide adenine dinucleotide in the cytosol. FMN reductase (EC 1.5.1.-, 1.5.1.36, 1.5.1.39), encoded by g.31235.CDS.988.
- 4 Fe2+ + 4 proton + O2 → 4 Fe3+ + 2 Water in the cytosol. Ferroxidase (EC 1.16.3.1), encoded by g.31235.CDS.2868.
- GTP + 3 Water → 2,5-Diamino-6-hydroxy-4-(5-phosphoribosylamino)-pyrimidine + Formate + 2 proton + Diphosphate in the cytosol. GTP cyclohydrolase II, encoded by g.31235.CDS.95 or g.31235.CDS.39.
- 2,5-Diamino-6-hydroxy-4-(5-phosphoribosylamino)-pyrimidine + Water + proton → 5-Amino-6-(5-phosphoribosylamino)uracil + Ammonium in the cytosol. diaminohydroxyphosphoribosylaminopyrimidine deaminase, encoded by (g.31235.CDS.6 and g.31235.CDS.6) or g.31235.CDS.2043.
- 5-Amino-6-(5-phosphoribosylamino)uracil + proton + Nicotinamide adenine dinucleotide phosphate - reduced → 5-Amino-6-(5-phosphoribitylamino)uracil + Nicotinamide adenine dinucleotide phosphate in the cytosol. 5-amino-6-(5-phosphoribosylamino)uracil reductase (EC 1.1.1.193), encoded by 1217986.3.peg.34.
- 5-Amino-6-(5-phosphoribitylamino)uracil + Water → 4-(1-D-Ribitylamino)-5-aminouracil + hydrogenphosphate in the cytosol. pyrimidine phosphatase (EC 3.1.3.-, 3.1.3.104), encoded by unknown gene.
- GTP + 3 Water → 2,5-Diamino-6-(ribosylamino)-4-(3H)-pyrimidinone 5-phosphate + Formate + 2 proton + Diphosphate in the cytosol. GTP cyclohydrolase II (25drapp) (EC 3.5.4.25), encoded by 1217986.3.peg.419 or 1217986.3.peg.711.
- 2,5-Diamino-6-(ribosylamino)-4-(3H)-pyrimidinone 5-phosphate + Water + proton → 5-Amino-6-(5-phosphoribosylamino)uracil + Ammonium in the cytosol. diaminohydroxyphosphoribosylaminopryrimidine deaminase (25drapp) (EC 3.5.4.26), encoded by 1217986.3.peg.34.
- ATP + GTP → AMP + Guanosine 3-diphosphate 5-triphosphate + proton in the cytosol. GTP diphosphokinase (EC 2.7.6.5), encoded by g.31235.CDS.3253 or g.31235.CDS.734.
- Water + NMN → hydrogenphosphate + N-Ribosylnicotinamide in the cytosol. 5-Nucleotidase (dTMP) (EC 3.1.3.35, 3.1.3.5, 3.1.3.89), encoded by g.31235.CDS.377.